A KEGG organism pathway
Organism: Candidatus Lokiarchaeum sp. GC14_75 (Prokaryotes > Archaea > Promethearchaeota > Lokiarchaeum) (part 5 of 5)
Genes are placed on KEGG's reference pathway by orthology. The organism may not use every step.

Further reactions
- L-Serine <=> 5,10-Methylenetetrahydromethanopterin. L-Serine + 5,6,7,8-Tetrahydromethanopterin <=> 5,10-Methylenetetrahydromethanopterin + Glycine + H2O (R09099, EC 2.1.2.1). Catalysed by glycine hydroxymethyltransferase: glyA.
- Uroporphyrinogen I <=> Coproporphyrinogen I. Uroporphyrinogen I <=> Coproporphyrinogen I + 4 CO2 (R04972, EC 4.1.1.37). Catalysed by uroporphyrinogen decarboxylase: mtsA_2, mtsA_4, Lokiarch_23310, hemE_2, mtsA_5, hemE_3, Lokiarch_46410.
- Hydroxyproline <=> L-1-Pyrroline-3-hydroxy-5-carboxylate. Hydroxyproline + NAD+ <=> L-1-Pyrroline-3-hydroxy-5-carboxylate + NADH + H+ (R03291, EC 1.5.1.2). Catalysed by pyrroline-5-carboxylate reductase: proC.
- Hydroxyproline <=> L-1-Pyrroline-3-hydroxy-5-carboxylate. Hydroxyproline + NADP+ <=> L-1-Pyrroline-3-hydroxy-5-carboxylate + NADPH + H+ (R03293, EC 1.5.1.2). Catalysed by pyrroline-5-carboxylate reductase: proC.
- alpha-D-Ribose 1-phosphate <=> D-Ribose 5-phosphate (R01057, EC 5.4.2.2). Catalysed by phosphomannomutase / phosphoglucomutase: glmM_2.
- UMP <=> UTP. UTP + H2O <=> UMP + Diphosphate (R00662, EC 3.6.1.-). Catalysed by nucleoside triphosphate pyrophosphatase: yhdE.
- Riboflavin <=> FMN. CTP + Riboflavin <=> CDP + FMN (R08574, EC 2.7.1.161). Catalysed by riboflavin kinase, archaea type: ribK (Lokiarch_26640).
- Thiamin diphosphate <=> Thiamin triphosphate. Thiamin diphosphate + ADP <=> Thiamin triphosphate + AMP (R11319, EC 2.7.4.3). Catalysed by adenylate kinase: adk.
- Inositol 1-phosphate <=> myo-Inositol. Inositol 1-phosphate + H2O <=> myo-Inositol + Orthophosphate (R01185, EC 3.1.3.25). Catalysed by myo-inositol-1(or 4)-monophosphatase: suhB_1, suhB_2, suhB_3.
- myo-Inositol <=> 2,4,6/3,5-Pentahydroxycyclohexanone. myo-Inositol + NAD+ <=> 2,4,6/3,5-Pentahydroxycyclohexanone + NADH + H+ (R01183, EC 1.1.1.18). Catalysed by myo-inositol 2-dehydrogenase / D-chiro-inositol 1-dehydrogenase: idhA (Lokiarch_13940).
- L-Aspartate 4-semialdehyde <=> L-Homocysteine. Hydrogen sulfide + L-Aspartate 4-semialdehyde + 2 Reduced ferredoxin + 2 H+ <=> L-Homocysteine + H2O + 2 Oxidized ferredoxin (R12505, EC 2.8.1.16). Catalysed by L-aspartate semialdehyde sulfurtransferase: Lokiarch_29370; L-aspartate semialdehyde sulfurtransferase ferredoxin: Lokiarch_04240, mvhB_3 (Lokiarch_53260).
- Cellobiose <=> D-Glucose. Cellobiose + H2O <=> 2 D-Glucose (R00306, EC 3.2.1.21). Catalysed by beta-glucosidase: bglB_1, bglB_2; beta-glucosidase: bglA.
- Cellodextrin <=> Cellobiose. Cellodextrin + (n-2) H2O <=> (n-2) D-Glucose + Cellobiose (R02887, EC 3.2.1.21). Catalysed by beta-glucosidase: bglB_1, bglB_2; beta-glucosidase: bglA.
- beta-D-Glucoside <=> D-Glucose. beta-D-Glucoside + H2O <=> D-Glucose + ROH (R03527, EC 3.2.1.21). Catalysed by beta-glucosidase: bglB_1, bglB_2; beta-glucosidase: bglA.
- 3-Indoleacetonitrile <=> Indole-3-acetate. 3-Indoleacetonitrile + 2 H2O <=> Indole-3-acetate + Ammonia (R03093, EC 3.5.5.1). Catalysed by nitrilase: nitA.
- Nicotinate D-ribonucleotide <=> Nicotinate. Nicotinate D-ribonucleotide + Diphosphate + ADP + Orthophosphate <=> Nicotinate + 5-Phospho-alpha-D-ribose 1-diphosphate + ATP + H2O + H+ (R01724, EC 6.3.4.21). Catalysed by nicotinate phosphoribosyltransferase: pncB2 (Lokiarch_26250).
- Nicotinate <=> Nicotinamide. Nicotinamide + H2O <=> Nicotinate + Ammonia (R01268, EC 3.5.1.19). Catalysed by nicotinamidase/pyrazinamidase: Lokiarch_32290.
- NAD+ <=> NADP+. ATP + NAD+ <=> ADP + NADP+ (R00104, EC 2.7.1.23). Catalysed by NAD+ kinase: ppnK (Lokiarch_47610).
- NAD+ <=> Nicotinamide. NAD+ + Histone N6-acetyl-L-lysine + H2O <=> Nicotinamide + Histone-L-lysine + O-Acetyl-ADP-ribose + H+ (R10633, EC 2.3.1.286). Catalysed by NAD-dependent protein deacetylase/lipoamidase: cobB2_1 (Lokiarch_02650), cobB2_2 (Lokiarch_02920), cobB2_3 (Lokiarch_35430).
- NAD+ <=> Nicotinamide. NAD+ + Protein N6-acetyl-L-lysine + H2O <=> Nicotinamide + Protein lysine + O-Acetyl-ADP-ribose + H+ (R10634, EC 2.3.1.286). Catalysed by NAD-dependent protein deacetylase/lipoamidase: cobB2_1, cobB2_2, cobB2_3.
- dGDP <=> dGTP. dGTP + Pyruvate <=> dGDP + Phosphoenolpyruvate (R01858, EC 2.7.1.40). Catalysed by pyruvate kinase: pyk_1, pyk_2.
- dCDP <=> dCMP. ATP + dCMP <=> ADP + dCDP (R01665, EC 2.7.4.25). Catalysed by CMP/dCMP kinase: cmk_1.
- Formylmethanofuran <=> Formate. Formylmethanofuran + H2O <=> Formate + Methanofuran (R08060, EC 1.2.7.12). Catalysed by formylmethanofuran dehydrogenase subunit A: fhcA; formylmethanofuran dehydrogenase subunit B: fdhF; formylmethanofuran dehydrogenase subunit D: fmdC; 4Fe-4S ferredoxin: ndhI_3; 4Fe-4S ferredoxin: ndhI_2; formylmethanofuran dehydrogenase subunit E: Lokiarch_00970.
- Formate <=> CO2. Formate + Coenzyme F420 <=> CO2 + Reduced coenzyme F420 (R10797, EC 1.17.98.3). Catalysed by formate dehydrogenase (coenzyme F420) beta subunit: fdhB, Lokiarch_42530.
- Links Coenzyme M + 5-Methyl-H4SPT and 2-(Methylthio)ethanesulfonate + Tetrahydrosarcinapterin. 5-Methyl-H4SPT + Coenzyme M + 2 Sodium cation(side 1) <=> Tetrahydrosarcinapterin + 2-(Methylthio)ethanesulfonate + 2 Sodium cation(side 2) (R12291, EC 7.2.1.4). Catalysed by tetrahydromethanopterin S-methyltransferase subunit H: mtrH_1, mtrH_2, mtrH_3.
- Indole <=> L-Tryptophan. L-Serine + Indole <=> L-Tryptophan + H2O (R00674, EC 4.2.1.20). Catalysed by tryptophan synthase alpha chain: trpA; tryptophan synthase beta chain: trpB1; tryptophan synthase beta chain: trpB.
- O-Phospho-L-serine <=> L-Cysteine. O-Phospho-L-serine + Hydrogen sulfide <=> L-Cysteine + Orthophosphate (R07274, EC 2.5.1.47). Catalysed by cysteine synthase: cysK_1.
- dTTP <=> dTMP. dTTP + H2O <=> dTMP + Diphosphate (R11323, EC 3.6.1.-). Catalysed by nucleoside triphosphate pyrophosphatase: yhdE.
- 3-Oxopimeloyl-CoA <=> Glutaryl-CoA. 3-Oxopimeloyl-CoA + CoA <=> Glutaryl-CoA + Acetyl-CoA (R05586, EC 2.3.1.16). Catalysed by acetyl-CoA acyltransferase: fadA_1, fadA_2, fadA_3.
- Biotin <=> Biotinyl-5'-AMP. ATP + Biotin <=> Diphosphate + Biotinyl-5'-AMP (R01074, EC 6.3.4.15). Catalysed by BirA family transcriptional regulator, biotin operon repressor / biotin---[acetyl-CoA-carboxylase] ligase: birA (Lokiarch_39630).
- Biotinyl-5'-AMP <=> Holo-[carboxylase]. Biotinyl-5'-AMP + Apo-[carboxylase] <=> AMP + Holo-[carboxylase] (R05145, EC 6.3.4.15). Catalysed by BirA family transcriptional regulator, biotin operon repressor / biotin---[acetyl-CoA-carboxylase] ligase: birA.
- HCO3- <=> CO2. HCO3- + H+ <=> CO2 + H2O (R10092, EC 4.2.1.1). Catalysed by carbonic anhydrase: mtcA1 (Lokiarch_52190).
- Starch <=> Dextrin. Starch <=> Dextrin + Maltose (R02112, EC 3.2.1.1). Catalysed by alpha-amylase: amyA_1 (Lokiarch_16790).
- Maltodextrin <=> Maltose. Maltodextrin + H2O <=> Maltose (R11262, EC 3.2.1.1). Catalysed by alpha-amylase: amyA_1.
- Maltose <=> D-Glucose. Amylose + n D-Glucose <=> n Maltose (R05196, EC 2.4.1.25). Catalysed by 4-alpha-glucanotransferase: amyA_2.
- O-Acetyl-L-serine <=> S-Sulfo-L-cysteine. O-Acetyl-L-serine + Thiosulfate <=> S-Sulfo-L-cysteine + Acetate (R03132, EC 2.5.1.144). Catalysed by S-sulfo-L-cysteine synthase (O-acetyl-L-serine-dependent): cysM_1 (Lokiarch_29980), cysM_2 (Lokiarch_30500), cysK_2 (Lokiarch_42820).
- Naringenin <=> Naringenin 7-O-beta-D-glucoside. Naringenin 7-O-beta-D-glucoside + H2O <=> Naringenin + beta-D-Glucose (R13081, EC 3.2.1.21). Catalysed by beta-glucosidase: bglB_1, bglB_2; beta-glucosidase: bglA.
- (S)-4-Hydroxymandelonitrile <=> Dhurrin. Dhurrin + H2O <=> (S)-4-Hydroxymandelonitrile + beta-D-Glucose (R10035, EC 3.2.1.21). Catalysed by beta-glucosidase: bglB_1, bglB_2; beta-glucosidase: bglA.
- Reduced FMN <=> Prenylated FMNH2. Dimethylallyl phosphate + Reduced FMN <=> Prenylated FMNH2 + Orthophosphate (R11225, EC 2.5.1.129). Catalysed by flavin prenyltransferase: bsdB.
- 5,6,7,8-Tetrahydromethanopterin + Formaldehyde <=> 5,10-Methylenetetrahydromethanopterin. 5,6,7,8-Tetrahydromethanopterin + Formaldehyde <=> 5,10-Methylenetetrahydromethanopterin + H2O (R08058, EC 4.2.1.147). Catalysed by bifunctional enzyme Fae/Hps: Lokiarch_06870, Lokiarch_17920, Lokiarch_47420.
- Molybdoenzyme molybdenum cofactor <=> Guanylyl molybdenum cofactor. Molybdoenzyme molybdenum cofactor + GTP <=> Guanylyl molybdenum cofactor + Diphosphate (R11581, EC 2.7.7.77). Catalysed by molybdenum cofactor guanylyltransferase: mobA_1 (Lokiarch_43980), mobA_2 (Lokiarch_44010).
- Sarcosine <=> Betaine. 2 S-Adenosyl-L-methionine + Sarcosine <=> 2 S-Adenosyl-L-homocysteine + Betaine (R10061, EC 2.1.1.157). Catalysed by sarcosine/dimethylglycine N-methyltransferase: Lokiarch_49740, Lokiarch_52720.
- Propanoate <=> Propanoyl-CoA. ATP + Propanoate + CoA <=> ADP + Orthophosphate + Propanoyl-CoA (R00920, EC 6.2.1.13). Catalysed by acetate---CoA ligase (ADP-forming) subunit alpha: Lokiarch_07390, Lokiarch_21150, sucD_1, sucD_2; acetate---CoA ligase (ADP-forming) subunit beta: Lokiarch_08070; acetate---CoA ligase (ADP-forming): sucD_5.
- Propanoate <=> Propanoyl-CoA. ATP + Propanoate + CoA <=> AMP + Diphosphate + Propanoyl-CoA (R00925, EC 6.2.1.1). Catalysed by acetyl-CoA synthetase: acs, acsA_3, acsA_4.
- D-Tagatose 6-phosphate <=> D-Tagatose 1,6-bisphosphate. D-Tagatose 6-phosphate + ATP <=> D-Tagatose 1,6-bisphosphate + ADP (R03236, EC 2.7.1.11). Catalysed by ATP-dependent phosphofructokinase / diphosphate-dependent phosphofructokinase: pfkA1, pfp.
- myo-Inositol 4-phosphate <=> myo-Inositol. myo-Inositol 4-phosphate + H2O <=> myo-Inositol + Orthophosphate (R01186, EC 3.1.3.25). Catalysed by myo-inositol-1(or 4)-monophosphatase: suhB_1, suhB_2, suhB_3.
- Putrescine <=> N-Acetylputrescine. Acetyl-CoA + Putrescine <=> CoA + N-Acetylputrescine (R01154, EC 2.3.1.57). Catalysed by diamine N-acetyltransferase: bltD (Lokiarch_14760).
- 3,4-Dihydroxymandelaldehyde <=> 3,4-Dihydroxyphenylethyleneglycol. 3,4-Dihydroxyphenylethyleneglycol + NAD+ <=> 3,4-Dihydroxymandelaldehyde + NADH + H+ (R04880, EC 1.1.1.1). Catalysed by acetaldehyde dehydrogenase / alcohol dehydrogenase: adhE_2; alcohol dehydrogenase, propanol-preferring: adhT.
- Creatinine <=> Creatine. Creatinine + H2O <=> Creatine (R01884, EC 3.5.2.10). Catalysed by creatinine amidohydrolase: crnA (Lokiarch_38380).
- Creatinine <=> N-Methylhydantoin. Creatinine + H2O <=> N-Methylhydantoin + Ammonia (R02922, EC 3.5.4.21). Catalysed by cytosine/creatinine deaminase: Lokiarch_40350.
- D-Tagatose <=> D-Tagatose 6-phosphate. ATP + D-Tagatose <=> ADP + D-Tagatose 6-phosphate (R02927, EC 2.7.1.101). Catalysed by tagatose kinase: kdgK (Lokiarch_37090).
- Arabinan <=> L-Arabinose. Arabinan + H2O <=> Arabinan + L-Arabinose (R01762, EC 3.2.1.55). Catalysed by alpha-L-arabinofuranosidase: abfA (Lokiarch_17460).
- Lactose <=> alpha-D-Glucose + D-Galactose. Lactose + H2O <=> alpha-D-Glucose + D-Galactose (R01678, EC 3.2.1.23). Catalysed by beta-galactosidase: lacZ_2 (Lokiarch_09550), lacZ_4 (Lokiarch_38350).
- sn-Glycerol 3-phosphate <=> Glycerol. ATP + Glycerol <=> ADP + sn-Glycerol 3-phosphate (R00847, EC 2.7.1.30). Catalysed by glycerol kinase: glpK_1 (Lokiarch_20740), glpK_2 (Lokiarch_47540).
- sn-Glycerol 3-phosphate <=> Glycerone phosphate. sn-Glycerol 3-phosphate + FAD <=> Glycerone phosphate + FADH2 (R00848, EC 1.1.5.3). Catalysed by glycerol-3-phosphate dehydrogenase: Lokiarch_08920, lhgO (Lokiarch_15140), glpD_1 (Lokiarch_20940), glpD_2 (Lokiarch_24670), glpD_3 (Lokiarch_36480).
- sn-Glycerol 3-phosphate <=> 1-Acyl-sn-glycerol 3-phosphate. Acyl phosphate + sn-Glycerol 3-phosphate <=> 1-Acyl-sn-glycerol 3-phosphate + Orthophosphate (R12241, EC 2.3.1.275). Catalysed by acyl phosphate:glycerol-3-phosphate acyltransferase: plsY (Lokiarch_28200).
- 1,2-Diacyl-sn-glycerol <=> Phosphatidate. ATP + 1,2-Diacyl-sn-glycerol <=> ADP + Phosphatidate (R02240, EC 2.7.1.107). Catalysed by diacylglycerol kinase (ATP): dagK (Lokiarch_22060).
- [Glycine cleavage system H]-N6-octanoyl-L-lysine <=> Dihydrolipoylprotein (R12691). Catalysed by lipoyl synthase: bioB_2 (Lokiarch_23930), bioB_5 (Lokiarch_46960); lipoyl synthase: bioB_1 (Lokiarch_23910), bioB_4 (Lokiarch_46940).
- 4-Deoxy-L-threo-hex-4-enopyranuronate <=> 5-Dehydro-4-deoxy-D-glucuronate (R13196, EC 4.2.99.25). Catalysed by unsaturated pyranuronate lyase: Lokiarch_04110.
- D-Glucose 6-phosphate <=> D-Glucose. ATP + D-Glucose <=> ADP + D-Glucose 6-phosphate (R00299, EC 2.7.1.2). Catalysed by glucokinase: glcK.
- D-Glucose 6-phosphate <=> D-Fructose 6-phosphate (R00771, EC 5.3.1.9). Catalysed by glucose-6-phosphate isomerase: pgi_1, pgi_2.
- D-Glucose 6-phosphate <=> 1D-myo-Inositol 3-phosphate (R07324, EC 5.5.1.4). Catalysed by myo-inositol-1-phosphate synthase: ino1_1 (Lokiarch_24640), ino1_2 (Lokiarch_32250), ino1_3 (Lokiarch_51820), ino1_4 (Lokiarch_53540).
- Lactosylceramide <=> Glucosylceramide. Lactosylceramide + H2O <=> Glucosylceramide + D-Galactose (R03355, EC 3.2.1.23). Catalysed by beta-galactosidase: lacZ_2, lacZ_4.
- Glutathione <=> Cys-Gly. Glutathione + H2O <=> Cys-Gly + L-Glutamate (R00494, EC 3.4.19.13). Catalysed by gamma-glutamyltranspeptidase / glutathione hydrolase: Lokiarch_21090, Lokiarch_21450, ywrD (Lokiarch_32890).
- Cys-Gly <=> Glycine + L-Cysteine. Cys-Gly + H2O <=> L-Cysteine + Glycine (R00899, EC 3.4.13.-). Catalysed by dipeptidase D: pepD_1 (Lokiarch_08730).
- Glutathione <=> (5-L-Glutamyl)-L-amino acid. Glutathione + L-Amino acid <=> Cys-Gly + (5-L-Glutamyl)-L-amino acid (R01262, EC 2.3.2.2). Catalysed by gamma-glutamyltranspeptidase / glutathione hydrolase: Lokiarch_21090, Lokiarch_21450, ywrD.
- R-S-Glutathione <=> R-S-Cysteinylglycine. R-S-Glutathione + H2O <=> R-S-Cysteinylglycine + L-Glutamate (R03916, EC 2.3.2.2). Catalysed by gamma-glutamyltranspeptidase / glutathione hydrolase: Lokiarch_21090, Lokiarch_21450, ywrD.
- R-S-Cysteinylglycine <=> S-Substituted L-cysteine. R-S-Cysteinylglycine + H2O <=> S-Substituted L-cysteine + Glycine (R04951, EC 3.4.13.-). Catalysed by dipeptidase D: pepD_1.
- L-Fuculose 1-phosphate <=> Glycerone phosphate. L-Fuculose 1-phosphate <=> Glycerone phosphate + (S)-Lactaldehyde (R02262, EC 4.1.2.17). Catalysed by L-fuculose-phosphate aldolase: fucA_1, fucA_2.
- Peptide <=> L-Proline. Peptide + H2O <=> L-Proline + Peptide (R00135, EC 3.4.11.5). Catalysed by proline iminopeptidase: pip_1 (Lokiarch_13400), fpaP (Lokiarch_35750).
- Nitrile <=> Ammonia. Nitrile + 2 H2O <=> Carboxylate + Ammonia (R00540, EC 3.5.5.1). Catalysed by nitrilase: nitA.
- L-Asparagine <=> L-Aspartate. ATP + L-Aspartate + L-Glutamine + H2O <=> AMP + Diphosphate + L-Asparagine + L-Glutamate (R00578, EC 6.3.5.4). Catalysed by asparagine synthase (glutamine-hydrolysing): asnB (Lokiarch_15570).
- ITP <=> IMP. ITP + H2O <=> IMP + Diphosphate (R00720, EC 3.6.1.66). Catalysed by XTP/dITP diphosphohydrolase: Lokiarch_02970.
- Ethanol <=> Acetaldehyde. Ethanol + NAD+ <=> Acetaldehyde + NADH + H+ (R00754, EC 1.1.1.1). Catalysed by acetaldehyde dehydrogenase / alcohol dehydrogenase: adhE_2; alcohol dehydrogenase, propanol-preferring: adhT.
- D-Sorbitol <=> D-Fructose. D-Sorbitol + NAD+ <=> D-Fructose + NADH + H+ (R00875, EC 1.1.1.14). Catalysed by L-iditol 2-dehydrogenase: tdh, yjmD, gutB_2, gutB_3.
- D-Ribose <=> D-Ribose 5-phosphate. ATP + D-Ribose <=> ADP + D-Ribose 5-phosphate (R01051, EC 2.7.1.15). Catalysed by ribokinase: rbsK (Lokiarch_24090).
- Butanal <=> Butanoyl-CoA. Butanal + CoA + NAD+ <=> Butanoyl-CoA + NADH + H+ (R01172, EC 1.2.1.10). Catalysed by acetaldehyde dehydrogenase / alcohol dehydrogenase: adhE_2.
- 5-Methylcytosine <=> Thymine. 5-Methylcytosine + H2O <=> Thymine + Ammonia (R01411, EC 3.5.4.1). Catalysed by cytosine/creatinine deaminase: Lokiarch_40350.
- (R)-S-Lactoylglutathione <=> (R)-Lactate. (R)-S-Lactoylglutathione + H2O <=> Glutathione + (R)-Lactate (R01736, EC 3.1.2.6). Catalysed by hydroxyacylglutathione hydrolase: Lokiarch_04050, Lokiarch_07570, gloB_9 (Lokiarch_25770), Lokiarch_45050, pksB_1 (Lokiarch_46740), pksB_2 (Lokiarch_46750), Lokiarch_53950.
- O-Acetyl-L-homoserine <=> L-Homoserine. Acetyl-CoA + L-Homoserine <=> CoA + O-Acetyl-L-homoserine (R01776, EC 2.3.1.31). Catalysed by homoserine O-acetyltransferase/O-succinyltransferase: metX_2.
- L-Rhamnose <=> L-Rhamnulose (R02437, EC 5.3.1.14). Catalysed by L-rhamnose isomerase: rhaA (Lokiarch_17880).
- Deoxyuridine <=> Uracil. Deoxyuridine + Orthophosphate <=> Uracil + 2-Deoxy-D-ribose 1-phosphate (R02484, EC 2.4.2.3). Catalysed by uridine phosphorylase: deoD_1, deoD_2.
- (R)-S-Lactoylglutathione <=> Methylglyoxal. (R)-S-Lactoylglutathione <=> Glutathione + Methylglyoxal (R02530, EC 4.4.1.5). Catalysed by lactoylglutathione lyase: Lokiarch_02820.
- beta-D-Fructose 6-phosphate <=> alpha-D-Glucose 6-phosphate. alpha-D-Glucose 6-phosphate <=> beta-D-Fructose 6-phosphate (R02740, EC 5.3.1.9). Catalysed by glucose-6-phosphate isomerase: pgi_1, pgi_2.
- 2-Deoxy-D-ribose 5-phosphate <=> Deoxyribose. 2-Deoxy-D-ribose 5-phosphate + ADP <=> Deoxyribose + ATP (R02750, EC 2.7.1.15). Catalysed by ribokinase: rbsK.
- 3-Oxoacyl-[acyl-carrier protein] <=> (3R)-3-Hydroxyacyl-[acyl-carrier protein]. (3R)-3-Hydroxyacyl-[acyl-carrier protein] + NADP+ <=> 3-Oxoacyl-[acyl-carrier protein] + NADPH + H+ (R02767, EC 1.1.1.100). Catalysed by 3-oxoacyl-[acyl-carrier protein] reductase: fabG_5, fabG_10, fabG_12.
- XTP <=> Xanthosine 5'-phosphate. XTP + H2O <=> Xanthosine 5'-phosphate + Diphosphate (R02720, EC 3.6.1.66). Catalysed by XTP/dITP diphosphohydrolase: Lokiarch_02970.
- Reduced coenzyme F420 <=> Coenzyme F420. Coenzyme F420 + Hydrogen <=> Reduced coenzyme F420 (R03025, EC 1.12.98.1). Catalysed by coenzyme F420 hydrogenase subunit beta: frhB_1 (Lokiarch_07380), frhB_3 (Lokiarch_09930), frhB_4 (Lokiarch_10850), fpoF_1 (Lokiarch_12690), frhB_5 (Lokiarch_19690), frhB_6 (Lokiarch_21140), frhB_9 (Lokiarch_51590).
- Vinylacetyl-CoA <=> Crotonoyl-CoA (R03031, EC 5.3.3.3). Catalysed by 4-hydroxybutyryl-CoA dehydratase / vinylacetyl-CoA-Delta-isomerase: abfD_1, abfD_2.
- 3-Mercaptolactate <=> Mercaptopyruvate. 3-Mercaptolactate + NAD+ <=> Mercaptopyruvate + NADH + H+ (R03104, EC 1.1.1.27). Catalysed by L-lactate dehydrogenase: Lokiarch_04710, ldh.
- 2-Carboxy-2,5-dihydro-5-oxofuran-2-acetate <=> 2-Oxo-2,3-dihydrofuran-5-acetate. 2-Carboxy-2,5-dihydro-5-oxofuran-2-acetate <=> 2-Oxo-2,3-dihydrofuran-5-acetate + CO2 (R03470, EC 4.1.1.44). Catalysed by 4-carboxymuconolactone decarboxylase: Lokiarch_10540, Lokiarch_37850.
- Carbamate <=> Carbamoyl phosphate. ATP + Carbamate <=> ADP + Carbamoyl phosphate (R01395, EC 2.7.2.2, 6.3.5.5). Catalysed by carbamate kinase: cpkA; carbamoyl-phosphate synthase large subunit: carB_1, Lokiarch_41410; carbamoyl-phosphate synthase small subunit: carA.
- Hydrogen selenide <=> Selenophosphoric acid. ATP + Hydrogen selenide + H2O <=> AMP + Selenophosphoric acid + Orthophosphate (R03595, EC 2.7.9.3). Catalysed by selenide, water dikinase: Lokiarch_17750.
- Selenophosphoric acid <=> L-Selenocysteinyl-tRNA(Sec). O-Phosphoseryl-tRNA(Sec) + Selenophosphoric acid + H2O <=> L-Selenocysteinyl-tRNA(Sec) + 2 Orthophosphate (R08224, EC 2.9.1.2). Catalysed by O-phospho-L-seryl-tRNASec:L-selenocysteinyl-tRNA synthase: spcS (Lokiarch_10080).
- Glutaminyl-tRNA <=> L-Glutamyl-tRNA(Gln). Glutaminyl-tRNA + L-Glutamate + Orthophosphate + ADP <=> L-Glutamyl-tRNA(Gln) + L-Glutamine + ATP + H2O (R03905, EC 6.3.5.7). Catalysed by aspartyl-tRNA(Asn)/glutamyl-tRNA(Gln) amidotransferase subunit A: Lokiarch_15800, gatA (Lokiarch_17270), aam_1 (Lokiarch_26500), aam_2 (Lokiarch_29700), aam_5 (Lokiarch_33100); aspartyl-tRNA(Asn)/glutamyl-tRNA(Gln) amidotransferase subunit B: gatB_1 (Lokiarch_08030), gatB_3 (Lokiarch_25020); aspartyl-tRNA(Asn)/glutamyl-tRNA(Gln) amidotransferase subunit C: gatC_1 (Lokiarch_40650), gatC_2 (Lokiarch_40700); glutamyl-tRNA(Gln) amidotransferase subunit E: gatE_1 (Lokiarch_03390), gatE_2 (Lokiarch_48270); glutamyl-tRNA(Gln) amidotransferase subunit D: gatD_1 (Lokiarch_03380), gatD_2 (Lokiarch_48260).
- 2-Hydroxyglutarate <=> 2-Hydroxyglutaryl-CoA. Acetyl-CoA + 2-Hydroxyglutarate <=> Acetate + 2-Hydroxyglutaryl-CoA (R04000, EC 2.8.3.12). Catalysed by glutaconate CoA-transferase, subunit A: catI_1 (Lokiarch_06790), catI_2 (Lokiarch_12250), gctA (Lokiarch_23330), catI_3 (Lokiarch_29040); glutaconate CoA-transferase, subunit B: catJ_1 (Lokiarch_06800), catJ_2 (Lokiarch_12260), catJ_3 (Lokiarch_23320).
- Selenohomocysteine <=> L-Selenomethionine. Selenohomocysteine + 5-Methyltetrahydropteroyltri-L-glutamate <=> L-Selenomethionine + Tetrahydropteroyltri-L-glutamate (R09365, EC 2.1.1.13, 2.1.1.14). Catalysed by 5-methyltetrahydrofolate--homocysteine methyltransferase: yitJ_3; 5-methyltetrahydropteroyltriglutamate--homocysteine methyltransferase: metE.
- L-Selenomethionine <=> Selenomethionyl-tRNA(Met). ATP + L-Selenomethionine + tRNA(Met) <=> AMP + Diphosphate + Selenomethionyl-tRNA(Met) (R04773, EC 6.1.1.10). Catalysed by methionyl-tRNA synthetase: metG (Lokiarch_05200).
- trans-3-Chloroallyl aldehyde <=> trans-3-Chloro-2-propene-1-ol. trans-3-Chloro-2-propene-1-ol + NAD+ <=> trans-3-Chloroallyl aldehyde + NADH + H+ (R05233, EC 1.1.1.1). Catalysed by acetaldehyde dehydrogenase / alcohol dehydrogenase: adhE_2; alcohol dehydrogenase, propanol-preferring: adhT.
- trans-3-Chloro-2-propene-1-ol <=> trans-1,3-Dichloropropene. trans-1,3-Dichloropropene + H2O <=> trans-3-Chloro-2-propene-1-ol + Hydrochloric acid (R05367, EC 3.8.1.5). Catalysed by haloalkane dehalogenase: dhlA (Lokiarch_30800).
- cis-3-Chloroallyl aldehyde <=> cis-3-Chloro-2-propene-1-ol. cis-3-Chloro-2-propene-1-ol + NAD+ <=> cis-3-Chloroallyl aldehyde + NADH + H+ (R05234, EC 1.1.1.1). Catalysed by acetaldehyde dehydrogenase / alcohol dehydrogenase: adhE_2; alcohol dehydrogenase, propanol-preferring: adhT.
- cis-3-Chloro-2-propene-1-ol <=> cis-1,3-Dichloropropene. cis-1,3-Dichloropropene + H2O <=> cis-3-Chloro-2-propene-1-ol + Hydrochloric acid (R05368, EC 3.8.1.5). Catalysed by haloalkane dehalogenase: dhlA.
- 2-Chloroethanol <=> 1,2-Dichloroethane. 1,2-Dichloroethane + H2O <=> 2-Chloroethanol + Hydrochloric acid (R05284, EC 3.8.1.5). Catalysed by haloalkane dehalogenase: dhlA.
- L-Allothreonine <=> Glycine. L-Allothreonine <=> Glycine + Acetaldehyde (R06171, EC 4.1.2.48). Catalysed by threonine aldolase: ltaE.
- (R)-Lipoate <=> Lipoyl-AMP. ATP + (R)-Lipoate <=> Diphosphate + Lipoyl-AMP (R07770, EC 6.3.1.20). Catalysed by lipoate---protein ligase: lipM_1, lipM_2.
- 1D-chiro-Inositol <=> 1-Keto-D-chiro-inositol. 1D-chiro-Inositol + NAD+ <=> 1-Keto-D-chiro-inositol + NADH + H+ (R09951, EC 1.1.1.369). Catalysed by myo-inositol 2-dehydrogenase / D-chiro-inositol 1-dehydrogenase: idhA.
- Linamarin <=> Acetone cyanohydrin. Linamarin + H2O <=> Acetone cyanohydrin + beta-D-Glucose (R10040, EC 3.2.1.21). Catalysed by beta-glucosidase: bglB_1, bglB_2; beta-glucosidase: bglA.
- (S)-2-Aminobutanoate <=> 2-Oxobutanoate. (S)-2-Aminobutanoate + 2-Oxoglutarate <=> 2-Oxobutanoate + L-Glutamate (R10991, EC 2.6.1.42). Catalysed by branched-chain amino acid aminotransferase: ilvK_1, ilvK_2.
- (S)-2-Aminobutanoate <=> gamma-L-Glutamyl-L-2-aminobutyrate. ATP + L-Glutamate + (S)-2-Aminobutanoate <=> ADP + Orthophosphate + gamma-L-Glutamyl-L-2-aminobutyrate (R10993, EC 6.3.2.2). Catalysed by glutamate---cysteine ligase: Lokiarch_08950, Lokiarch_11090.
- gamma-L-Glutamyl-L-2-aminobutyrate <=> Ophthalmate. ATP + gamma-L-Glutamyl-L-2-aminobutyrate + Glycine <=> ADP + Orthophosphate + Ophthalmate (R10994, EC 6.3.2.3). Catalysed by glutathione synthase: gshB_1, gshB_2.
- (R)-Lipoate <=> Enzyme N6-(lipoyl)lysine. ATP + (R)-Lipoate + [Lipoyl-carrier protein]-L-lysine <=> Protein N6-(lipoyl)lysine + AMP + Diphosphate (R11143, EC 6.3.1.20). Catalysed by lipoate---protein ligase: lipM_1, lipM_2.
- (R)-Lipoate <=> Lipoylprotein. ATP + (R)-Lipoate + Glycine cleavage system H <=> Lipoylprotein + AMP + Diphosphate (R12433, EC 6.3.1.20). Catalysed by lipoate---protein ligase: lipM_1, lipM_2.
- Dihydrolipoate <=> Dihydrolipoyl-AMP. ATP + Dihydrolipoate <=> Dihydrolipoyl-AMP + Diphosphate (R12434). Catalysed by lipoate---protein ligase: lipM_1, lipM_2.
- Daidzin <=> Daidzein. Daidzin + H2O <=> Daidzein + beta-D-Glucose (R13051, EC 3.2.1.21). Catalysed by beta-glucosidase: bglB_1, bglB_2; beta-glucosidase: bglA.
- 1,3,4,6-Tetrachloro-1,4-cyclohexadiene + H2O <=> 2,4,5-Trichloro-2,5-cyclohexadiene-1-ol + Hydrochloric acid (R05369, EC 3.8.1.5). Catalysed by haloalkane dehalogenase: dhlA.
- 2,4,5-Trichloro-2,5-cyclohexadiene-1-ol + H2O <=> 2,5-Dichloro-2,5-cyclohexadiene-1,4-diol + Hydrochloric acid (R05370, EC 3.8.1.5). Catalysed by haloalkane dehalogenase: dhlA.

Other genes on the map
- atpA_1 (Lokiarch_38940): V-type ATP synthase alpha chain [K02117; EC 7.1.2.2, 7.2.2.1]
- atpA_2 (Lokiarch_41710): V-type ATP synthase alpha chain [K02117; EC 7.1.2.2, 7.2.2.1]
- atpB (Lokiarch_41640): V/A-type H+/Na+-transporting ATPase subunit B [K02118]
- atpC (Lokiarch_38980): V/A-type H+/Na+-transporting ATPase subunit C [K02119]
- atpD (Lokiarch_41680): V/A-type H+/Na+-transporting ATPase subunit D [K02120]
- Lokiarch_41690: V-type ATP synthase subunit I [K02123]
- Lokiarch_16990: ATP synthase subunit C [K02124]
- nagB (Lokiarch_09330): Glucosamine-6-phosphate deaminase 1 [K02564; EC 3.5.99.6]

The pathway described above: Metabolic pathways - Candidatus Lokiarchaeum sp. GC14_75
KEGG pathway loki01100

Modules complete in this genome
- Cysteine biosynthesis, serine => cysteine (M00021)
- Tryptophan biosynthesis, chorismate => tryptophan (M00023)
- C10-C20 isoprenoid biosynthesis, bacteria (M00364)
- C10-C20 isoprenoid biosynthesis, archaea (M00365)
- Ornithine biosynthesis, glutamate => ornithine (M00028)
- beta-Oxidation, acyl-CoA synthesis (M00086)
- Glycolysis, core module involving three-carbon compounds (M00002)
- PRPP biosynthesis, ribose-5P => PRPP (M00005)
- Glycolysis (Embden-Meyerhof pathway), glucose => pyruvate (M00001)
- Glutathione biosynthesis, glutamate => glutathione (M00118)
- Glycine cleavage system (M00621)
- Leucine biosynthesis, 2-oxoisovalerate => 2-oxoisocaproate (M00432)
- Pyruvate oxidation, pyruvate => acetyl-CoA (M00307)
- C5 isoprenoid biosynthesis, mevalonate pathway, archaea (M00849)
- Molybdenum cofactor biosynthesis, GTP => molybdenum cofactor (M00880)
- UDP-ManNAcA biosynthesis, UDP-GlcNAc => UDP-ManNAcA (M01014)

Related pathways
- Glycolysis / Gluconeogenesis; Citrate cycle (TCA cycle); Pentose phosphate pathway; Pentose and glucuronate interconversions; Fructose and mannose metabolism; Galactose metabolism; Fatty acid biosynthesis; Fatty acid degradation; Ubiquinone and other terpenoid-quinone biosynthesis; Oxidative phosphorylation; Arginine biosynthesis; Purine metabolism; Pyrimidine metabolism; Alanine, aspartate and glutamate metabolism; Glycine, serine and threonine metabolism; Monobactam biosynthesis; Cysteine and methionine metabolism; Valine, leucine and isoleucine degradation; Valine, leucine and isoleucine biosynthesis; Lysine biosynthesis; Lysine degradation; Arginine and proline metabolism; Histidine metabolism; Tyrosine metabolism; Phenylalanine metabolism; Chlorocyclohexane and chlorobenzene degradation; Benzoate degradation; Tryptophan metabolism; Phenylalanine, tyrosine and tryptophan biosynthesis; Novobiocin biosynthesis; Phenazine biosynthesis; beta-Alanine metabolism; Selenocompound metabolism; Cyanoamino acid metabolism; D-Amino acid metabolism; Glutathione metabolism; Starch and sucrose metabolism; Other glycan degradation; Amino sugar and nucleotide sugar metabolism; Streptomycin biosynthesis; Polyketide sugar unit biosynthesis; Exopolysaccharide biosynthesis; Teichoic acid biosynthesis; Glycerolipid metabolism; Inositol phosphate metabolism; Glycerophospholipid metabolism; alpha-Linolenic acid metabolism; Pyruvate metabolism; Chloroalkane and chloroalkene degradation; Naphthalene degradation; Aminobenzoate degradation; Glyoxylate and dicarboxylate metabolism; Nitrotoluene degradation; Propanoate metabolism; Styrene degradation; Butanoate metabolism; C5-Branched dibasic acid metabolism; One carbon pool by folate; Methane metabolism; Carbon fixation by Calvin cycle; Other carbon fixation pathways; Thiamine metabolism; Riboflavin metabolism; Nicotinate and nicotinamide metabolism; Pantothenate and CoA biosynthesis; Biotin metabolism; Lipoic acid metabolism; Folate biosynthesis; Porphyrin metabolism; Terpenoid backbone biosynthesis; Pinene, camphor and geraniol degradation; Nitrogen metabolism; Sulfur metabolism; Degradation of flavonoids; Biosynthesis of various plant secondary metabolites
